One subsystem of AGORA2 Escherichia coli H736, a genome-scale metabolic model of Escherichia coli H736, version 2.01: 194 reactions and 72 genes (part 1 of 2).

1. CDPcholine:1-alkenyl-2-acylglycerol cholinephosphotransferase
   1-Alkenyl-2-acylglycerol + CDPcholine <=> Choline plasmalogen + CMP + H+  (cytosol)
   Genes: WP_001297350.1

2. Acetyl-CoA:1-alkyl-sn-glycero-3-phosphate 2-O-acetyltransferase
   1-alkyl-sn-glycerol 3-phosphate(1-) + Acetyl-CoA + H+ <=> 2-Acetyl-1-alkyl-sn-glycero-3-phosphate + CoA  (cytosol)
   Genes: ECHG_RS12495 or WP_000989419.1

3. 14-methyl-hexa-decanoyl-ACP[acyl-carrier-protein] transferase, EC 2.3.1.180
   14-methyl-hexa-decanoyl-ACP + CoA <=> acyl carrier protein + fa12coa,Anteiso-C17:0 CoA Anteisoheptadecanoyl-CoA  (cytosol)
   Genes: ECHG_RS15680
   MetaNetX MNXR53361

4. 2-methylbutanoyl-CoA[acyl-carrier-protein] transferase, EC 2.3.1.180
   2-methylbutanoyl-CoA(4-) + acyl carrier protein <=> 2-methylbutanoyl-ACP,2-methylbutyryl-ACP + CoA  (cytosol)
   Genes: ECHG_RS15680
   MetaNetX MNXR53357

5. 12-methyl-tetra-decanoyl-ACP[acyl-carrier-protein] transferase, EC 2.3.1.180
   12-methyl-tetra-decanoyl-ACP + CoA <=> acyl carrier protein + fa4coa,Anteiso-C15:0 CoA Anteisopentadecanoyl-CoA  (cytosol)
   Genes: ECHG_RS15680
   MetaNetX MNXR53360

6. 2-methylpropionyl-CoA[acyl-carrier-protein] transferase, EC 2.3.1.180
   acyl carrier protein + isobutyryl-CoA(4-) <=> 2-methylpropionyl-ACP,isobutyryl-ACP + CoA  (cytosol)
   Genes: ECHG_RS15680
   MetaNetX MNXR53359

7. 14-methyl-pentadecanoyl-ACP[acyl-carrier-protein] transferase, EC 2.3.1.180
   14-methyl-pentadecanoyl-ACP + CoA <=> acyl carrier protein + fa6coa,Iso-C16:0 CoA Isohexadecanoyl-CoA  (cytosol)
   Genes: ECHG_RS15680
   MetaNetX MNXR53365

8. 15-methyl-hexa-decanoyl-ACP[acyl-carrier-protein] transferase, EC 2.3.1.180
   15-methyl-hexa-decanoyl-ACP + CoA <=> acyl carrier protein + fa11coa, Iso-C17:0 CoA Isoheptadecanoyl-CoA  (cytosol)
   Genes: ECHG_RS15680
   MetaNetX MNXR53363

9. 13-methyl-tetra-decanoyl-ACP[acyl-carrier-protein] transferase, EC 2.3.1.180
   13-methyl-tetra-decanoyl-ACP + CoA <=> acyl carrier protein + fa3coa,Iso-C15:0 CoA Isopentadecanoyl-CoA  (cytosol)
   Genes: ECHG_RS15680
   MetaNetX MNXR53362

10. 12-methyl-tridecanoyl-ACP[acyl-carrier-protein] transferase, EC 2.3.1.180
   12-methyl-tridecanoyl-ACP + CoA <=> acyl carrier protein + fa1coa,Iso-C14:0 CoA Isotetradecanoyl-CoA  (cytosol)
   Genes: ECHG_RS15680
   MetaNetX MNXR53364

11. 3-methylbutanoyl-CoA[acyl-carrier-protein] transferase, EC 2.3.1.180
   acyl carrier protein + Isovaleryl-CoA <=> 3-methylbutanoyl-ACP,isovaleryl-ACP + CoA  (cytosol)
   Genes: ECHG_RS15680
   MetaNetX MNXR53358

12. hexadecanoyl-ACP[acyl-carrier-protein] transferase, EC 2.3.1.180
   CoA + Palmitoyl-ACP (n-C16:0ACP) <=> acyl carrier protein + Palmitoyl-CoA (n-C16:0CoA)  (cytosol)
   Genes: ECHG_RS15680
   MetaNetX MNXR78083

13. stearyl-ACP[acyl-carrier-protein] transferase, EC 2.3.1.180
   CoA + Octadecanoyl-ACP (n-C18:0ACP) <=> acyl carrier protein + Stearoyl-CoA (n-C18:0CoA)  (cytosol)
   Genes: ECHG_RS15680
   MetaNetX MNXR53368

14. tetradecanoyl-ACP[acyl-carrier-protein] transferase, EC 2.3.1.180
   CoA + Myristoyl-ACP (n-C14:0ACP) <=> acyl carrier protein + Tetradecanoyl-CoA (n-C14:0CoA)  (cytosol)
   Genes: ECHG_RS15680
   MetaNetX MNXR53366

15. myristoyl-1-acylglycerol-3-phosphate O-acyltransferase, EC 2.3.1.51
   1-tetradecanoyl-sn-glycerol 3-phosphate + Tetradecanoyl-CoA (n-C14:0CoA) => CoA + 1,2-ditetradecanoyl-sn-glycerol 3-phosphate  (cytosol)
   Genes: ECHG_RS06150 or WP_000965722.1
   MetaNetX MNXR94333

16. CDP-diacylglycerol synthetase (n-C14:0), EC 2.7.7.41
   CTP + H+ + 1,2-ditetradecanoyl-sn-glycerol 3-phosphate => CDP-1,2-ditetradecanoylglycerol + Diphosphate  (cytosol)
   Genes: ECHG_RS14105 or WP_000922446.1 or ECHG_RS20340
   MetaNetX MNXR82152

17. CDP-Diacylglycerol pyrophostatase (n-C14:0), EC 3.6.1.26
   CDP-1,2-ditetradecanoylglycerol + H2O => CMP + 2 H+ + 1,2-ditetradecanoyl-sn-glycerol 3-phosphate  (cytosol)
   Genes: ECHG_RS0123420 or WP_001326656.1
   MetaNetX MNXR81884

18. Phosphatidylglycerol synthase (n-C14:0), EC 2.7.8.5
   CDP-1,2-ditetradecanoylglycerol + Glycerol 3-phosphate => CMP + H+ + Phosphatidylglycerophosphate (ditetradecanoyl, n-C14:0)  (cytosol)
   Genes: ECHG_RS11645 or ECHG_RS14110 or WP_001160187.1
   MetaNetX MNXR69693

19. phosphatidylglycerol phosphate phosphatase (n-C14:0), EC 3.1.3.27
   H2O + Phosphatidylglycerophosphate (ditetradecanoyl, n-C14:0) => Phosphatidylglycerol (ditetradecanoyl, n-C14:0) + phosphate  (cytosol)
   Genes: (ECHG_RS18980 or WP_000154044.1) or (ECHG_RS14740 or WP_001256538.1)
   MetaNetX MNXR94243

20. myristoyl-cardiolipin synthase, EC 2.7.8.-
   2 Phosphatidylglycerol (ditetradecanoyl, n-C14:0) <=> cardiolipin (tetratetradecanoyl, n-C14:0) + Glycerol  (cytosol)
   Genes: ECHG_RS14990 or ECHG_RS17235
   MetaNetX MNXR94338

21. palmitoyl-cardiolipin synthase, EC 2.7.8.-
   2 Phosphatidylglycerol (dihexadecanoyl, n-C16:0) <=> cardiolipin (tetrahexadecanoyl, n-C16:0) + Glycerol  (cytosol)
   Genes: ECHG_RS17235 or ECHG_RS14990
   MetaNetX MNXR80553

22. stearoyl-cardiolipin synthase, EC 2.7.8.-
   2 Phosphatidylglycerol (dioctadecanoyl, n-C18:0) <=> cardiolipin (tetraoctadecanoyl, n-C18:0) + Glycerol  (cytosol)
   Genes: ECHG_RS17235 or ECHG_RS14990
   MetaNetX MNXR80555

23. anteisopentadecanoyl-cardiolipin synthase, EC 2.7.8.-
   2 Phosphatidylglycerol (12-methyl-tetradecanoyl, anteiso-C15) <=> cardiolipin (12-methyl-tetradecanoyl, anteiso-C15) + Glycerol  (cytosol)
   Genes: ECHG_RS14990 or ECHG_RS17235
   MetaNetX MNXR80560

24. anteisoheptadecanoyl-cardiolipin synthase, EC 2.7.8.-
   2 Phosphatidylglycerol (14-methyl-hexadecanoyl, anteiso-C17) <=> cardiolipin (14-methyl-hexadecanoyl, anteiso-C17) + Glycerol  (cytosol)
   Genes: ECHG_RS17235 or ECHG_RS14990
   MetaNetX MNXR80557

25. isotetradecanoyl-cardiolipin synthase, EC 2.7.8.-
   2 Phosphatidylglycerol (12-methyltridecanoyl, iso-C14) <=> cardiolipin (12-methyl-tridecanoyl, iso-C14) + Glycerol  (cytosol)
   Genes: ECHG_RS14990 or ECHG_RS17235
   MetaNetX MNXR80558

26. isopentadecanoyl-cardiolipin synthase, EC 2.7.8.-
   2 Phosphatidylglycerol (13-methyltetradecanoyl, iso-C15) <=> cardiolipin (13-methyl-tetradecanoyl, iso-C15) + Glycerol  (cytosol)
   Genes: ECHG_RS17235 or ECHG_RS14990
   MetaNetX MNXR80559

27. isohexadecanoyl-cardiolipin synthase, EC 2.7.8.-
   2 Phosphatidylglycerol (14-methylpentadecanoyl, iso-C16) <=> cardiolipin (14-methyl-pentadecanoyl, iso-C16) + Glycerol  (cytosol)
   Genes: ECHG_RS14990 or ECHG_RS17235
   MetaNetX MNXR80561

28. isoheptadecanoyl-cardiolipin synthase, EC 2.7.8.-
   2 Phosphatidylglycerol (15-methyl-hexadecanoyl, iso-C17) <=> cardiolipin (15-methyl-hexadecanoyl, iso-C17) + Glycerol  (cytosol)
   Genes: ECHG_RS17235 or ECHG_RS14990
   MetaNetX MNXR80556

29. Glycerol dehydrogenase, EC 1.1.1.6
   Glycerol + NAD+ => glycerone + H+ + NADH  (cytosol)
   Genes: (WP_000374004.1 or ECHG_RS01650 or ECHG_RS18220) or (WP_000374004.1 or ECHG_RS01650 or ECHG_RS18220)
   MetaNetX MNXR69172

30. Glycerol Kinase, EC 2.7.1.30
   ATP + Glycerol => ADP + Glycerol 3-phosphate + H+  (cytosol)
   Genes: WP_000136788.1 or ECHG_RS01740
   Rhea 21647; KEGG R00847; MetaNetX MNXR100348

31. glycerol-3-phosphate acyltransferase (C12:0), EC 2.3.1.15
   Dodecanoyl-ACP (n-C12:0ACP) + Glycerol 3-phosphate => 1-acyl-sn-glycerol 3-phosphate(2-) + acyl carrier protein  (cytosol)
   Genes: (WP_001272796.1 or ECHG_RS01200) or (ECHG_RS15690 and ECHG_RS05955)
   MetaNetX MNXR55513

32. 1-tetradecanoyl-sn-glycerol 3-phosphate O-acyltransferase (n-C12:0), EC 2.3.1.51
   1-acyl-sn-glycerol 3-phosphate(2-) + Dodecanoyl-ACP (n-C12:0ACP) => acyl carrier protein + 1,2-didodecanoyl-sn-glycerol 3-phosphate  (cytosol)
   Genes: ECHG_RS06150 or WP_000965722.1
   MetaNetX MNXR68311

33. CDP-diacylglycerol synthetase (n-C12:0), EC 2.7.7.41
   CTP + H+ + 1,2-didodecanoyl-sn-glycerol 3-phosphate => CDP-1,2-didodecanoylglycerol + Diphosphate  (cytosol)
   Genes: ECHG_RS14105 or WP_000922446.1 or ECHG_RS20340
   MetaNetX MNXR68647

34. CDP-Diacylglycerol pyrophostatase (n-C12:0), EC 3.6.1.26
   CDP-1,2-didodecanoylglycerol + H2O => CMP + 2 H+ + 1,2-didodecanoyl-sn-glycerol 3-phosphate  (cytosol)
   Genes: WP_001326656.1 or ECHG_RS0123420
   MetaNetX MNXR68488

35. Phosphatidylglycerol synthase (n-C12:0), EC 2.7.8.5
   CDP-1,2-didodecanoylglycerol + Glycerol 3-phosphate => CMP + H+ + Phosphatidylglycerophosphate (didodecanoyl, n-C12:0)  (cytosol)
   Genes: WP_001160187.1 or ECHG_RS14110 or ECHG_RS11645
   MetaNetX MNXR69692

36. phosphatidylglycerol phosphate phosphatase (n-C14:0), EC 3.1.3.27
   H2O + Phosphatidylglycerophosphate (didodecanoyl, n-C12:0) => Phosphatidylglycerol (didodecanoyl, n-C12:0) + phosphate  (cytosol)
   Genes: (ECHG_RS18980 or WP_000154044.1) or (WP_001256538.1 or ECHG_RS14740)
   MetaNetX MNXR69680

37. Lysophospholipase L1 (2-acylglycerophosphotidate, n-C12:0), EC 3.1.1.5
   1-acyl-sn-glycerol 3-phosphate(2-) + H2O => laurate + Glycerol 3-phosphate + H+  (cytosol)
   Genes: WP_000487654.1 or ECHG_RS02220
   MetaNetX MNXR3269

38. glycerol-3-phosphate acyltransferase (C14:0), EC 2.3.1.15
   Glycerol 3-phosphate + Myristoyl-ACP (n-C14:0ACP) => 1-tetradecanoyl-sn-glycerol 3-phosphate + acyl carrier protein  (cytosol)
   Genes: (ECHG_RS01200 or WP_001272796.1) or (ECHG_RS05955 and ECHG_RS15690)
   MetaNetX MNXR69065

39. 1-tetradecanoyl-sn-glycerol 3-phosphate O-acyltransferase (n-C14:0), EC 2.3.1.51
   1-tetradecanoyl-sn-glycerol 3-phosphate + Myristoyl-ACP (n-C14:0ACP) => acyl carrier protein + 1,2-ditetradecanoyl-sn-glycerol 3-phosphate  (cytosol)
   Genes: ECHG_RS06150 or WP_000965722.1
   MetaNetX MNXR81582

40. Lysophospholipase L1 (2-acylglycerophosphotidate, n-C14:0), EC 3.1.1.5
   1-tetradecanoyl-sn-glycerol 3-phosphate + H2O => Glycerol 3-phosphate + H+ + tetradecanoate (n-C14:0)  (cytosol)
   Genes: ECHG_RS02220 or WP_000487654.1
   MetaNetX MNXR3270

41. glycerol-3-phosphate acyltransferase (C14:1), EC 2.3.1.15
   Glycerol 3-phosphate + cis-tetradec-7-enoyl-[acyl-carrier protein] (n-C14:1) => 1-tetradec-7-enoyl-sn-glycerol 3-phosphate + acyl carrier protein  (cytosol)
   Genes: (ECHG_RS01200 or WP_001272796.1) or (ECHG_RS15690 and ECHG_RS05955)
   MetaNetX MNXR69066

42. 1-tetradec-7-enoyl-sn-glycerol 3-phosphate O-acyltransferase (n-C14:1), EC 2.3.1.51
   1-tetradec-7-enoyl-sn-glycerol 3-phosphate + cis-tetradec-7-enoyl-[acyl-carrier protein] (n-C14:1) => acyl carrier protein + 1,2-ditetradec-7-enoyl-sn-glycerol 3-phosphate  (cytosol)
   Genes: ECHG_RS06150 or WP_000965722.1
   MetaNetX MNXR68313

43. CDP-diacylglycerol synthetase (n-C14:1), EC 2.7.7.41
   CTP + H+ + 1,2-ditetradec-7-enoyl-sn-glycerol 3-phosphate => CDP-1,2-ditetradec-7-enoylglycerol + Diphosphate  (cytosol)
   Genes: ECHG_RS20340 or ECHG_RS14105 or WP_000922446.1
   MetaNetX MNXR68649

44. CDP-Diacylglycerol pyrophostatase (n-C14:1), EC 3.6.1.26
   CDP-1,2-ditetradec-7-enoylglycerol + H2O => CMP + 2 H+ + 1,2-ditetradec-7-enoyl-sn-glycerol 3-phosphate  (cytosol)
   Genes: WP_001326656.1 or ECHG_RS0123420
   MetaNetX MNXR68490

45. Phosphatidylglycerol synthase (n-C14:1), EC 2.7.8.5
   CDP-1,2-ditetradec-7-enoylglycerol + Glycerol 3-phosphate => CMP + H+ + Phosphatidylglycerophosphate (ditetradec-7-enoyl, n-C14:1)  (cytosol)
   Genes: WP_001160187.1 or ECHG_RS14110 or ECHG_RS11645
   MetaNetX MNXR69694

46. phosphatidylglycerol phosphate phosphatase (n-C14:1), EC 3.1.3.27
   H2O + Phosphatidylglycerophosphate (ditetradec-7-enoyl, n-C14:1) => Phosphatidylglycerol (ditetradec-7-enoyl, n-C14:1) + phosphate  (cytosol)
   Genes: (WP_000154044.1 or ECHG_RS18980) or (WP_001256538.1 or ECHG_RS14740)
   MetaNetX MNXR94244

47. Lysophospholipase L1 (2-acylglycerophosphotidate, n-C14:1), EC 3.1.1.5
   1-tetradec-7-enoyl-sn-glycerol 3-phosphate + H2O => Glycerol 3-phosphate + H+ + tetradecenoate (n-C14:1)  (cytosol)
   Genes: ECHG_RS02220 or WP_000487654.1
   MetaNetX MNXR69333

48. glycerol-3-phosphate acyltransferase (C16:0), EC 2.3.1.15
   Glycerol 3-phosphate + Palmitoyl-ACP (n-C16:0ACP) => 1-hexadecanoyl-sn-glycerol 3-phosphate + acyl carrier protein  (cytosol)
   Genes: (WP_001272796.1 or ECHG_RS01200) or (ECHG_RS15690 and ECHG_RS05955)
   MetaNetX MNXR69067

49. palmitoyl-1-acylglycerol-3-phosphate O-acyltransferase, EC 2.3.1.51
   1-hexadecanoyl-sn-glycerol 3-phosphate + Palmitoyl-CoA (n-C16:0CoA) => CoA + 1,2-dihexadecanoyl-sn-glycerol 3-phosphate  (cytosol)
   Genes: WP_000965722.1 or ECHG_RS06150
   MetaNetX MNXR94332

50. CDP-diacylglycerol synthetase (n-C16:0), EC 2.7.7.41
   CTP + H+ + 1,2-dihexadecanoyl-sn-glycerol 3-phosphate => CDP-1,2-dihexadecanoylglycerol + Diphosphate  (cytosol)
   Genes: ECHG_RS20340 or WP_000922446.1 or ECHG_RS14105
   MetaNetX MNXR82153

51. CDP-Diacylglycerol pyrophostatase (n-C16:0), EC 3.6.1.26
   CDP-1,2-dihexadecanoylglycerol + H2O => CMP + 2 H+ + 1,2-dihexadecanoyl-sn-glycerol 3-phosphate  (cytosol)
   Genes: ECHG_RS0123420 or WP_001326656.1
   MetaNetX MNXR81885

52. Phosphatidylglycerol synthase (n-C16:0), EC 2.7.8.5
   CDP-1,2-dihexadecanoylglycerol + Glycerol 3-phosphate => CMP + H+ + Phosphatidylglycerophosphate (dihexadecanoyl, n-C16:0)  (cytosol)
   Genes: ECHG_RS14110 or ECHG_RS11645 or WP_001160187.1
   MetaNetX MNXR69695

53. phosphatidylglycerol phosphate phosphatase (n-C16:0), EC 3.1.3.27
   H2O + Phosphatidylglycerophosphate (dihexadecanoyl, n-C16:0) => Phosphatidylglycerol (dihexadecanoyl, n-C16:0) + phosphate  (cytosol)
   Genes: (ECHG_RS18980 or WP_000154044.1) or (ECHG_RS14740 or WP_001256538.1)
   MetaNetX MNXR69683

54. 1-hexadecanoyl-sn-glycerol 3-phosphate O-acyltransferase (n-C16:0), EC 2.3.1.51
   1-hexadecanoyl-sn-glycerol 3-phosphate + Palmitoyl-ACP (n-C16:0ACP) => acyl carrier protein + 1,2-dihexadecanoyl-sn-glycerol 3-phosphate  (cytosol)
   Genes: ECHG_RS06150 or WP_000965722.1
   MetaNetX MNXR81583

55. Lysophospholipase L1 (2-acylglycerophosphotidate, n-C16:0), EC 3.1.1.5
   1-hexadecanoyl-sn-glycerol 3-phosphate + H2O => Glycerol 3-phosphate + H+ + Hexadecanoate (n-C16:0)  (cytosol)
   Genes: WP_000487654.1 or ECHG_RS02220
   MetaNetX MNXR69334

56. glycerol-3-phosphate acyltransferase (C16:1), EC 2.3.1.15
   Glycerol 3-phosphate + cis-hexadec-9-enoyl-[acyl-carrier protein] (n-C16:1) => 1-hexadec-9-enoyl-sn-glycerol 3-phosphate + acyl carrier protein  (cytosol)
   Genes: (ECHG_RS01200 or WP_001272796.1) or (ECHG_RS15690 and ECHG_RS05955)
   MetaNetX MNXR82925

57. 1-hexadec-7-enoyl-sn-glycerol 3-phosphate O-acyltransferase (n-C16:1), EC 2.3.1.51
   1-hexadec-9-enoyl-sn-glycerol 3-phosphate + cis-hexadec-9-enoyl-[acyl-carrier protein] (n-C16:1) => acyl carrier protein + 1,2-dihexadec-9-enoyl-sn-glycerol 3-phosphate  (cytosol)
   Genes: WP_000965722.1 or ECHG_RS06150
   MetaNetX MNXR81585

58. CDP-diacylglycerol synthetase (n-C16:1), EC 2.7.7.41
   CTP + H+ + 1,2-dihexadec-9-enoyl-sn-glycerol 3-phosphate => CDP-1,2-dihexadec-9-enoylglycerol + Diphosphate  (cytosol)
   Genes: WP_000922446.1 or ECHG_RS14105 or ECHG_RS20340
   MetaNetX MNXR68652

59. CDP-Diacylglycerol pyrophostatase (n-C16:1), EC 3.6.1.26
   CDP-1,2-dihexadec-9-enoylglycerol + H2O => CMP + 2 H+ + 1,2-dihexadec-9-enoyl-sn-glycerol 3-phosphate  (cytosol)
   Genes: ECHG_RS0123420 or WP_001326656.1
   MetaNetX MNXR68493

60. Phosphatidylglycerol synthase (n-C16:1), EC 2.7.8.5
   CDP-1,2-dihexadec-9-enoylglycerol + Glycerol 3-phosphate => CMP + H+ + Phosphatidylglycerophosphate (dihexadec-9-enoyl, n-C16:1)  (cytosol)
   Genes: ECHG_RS14110 or ECHG_RS11645 or WP_001160187.1
   MetaNetX MNXR69697

61. phosphatidylglycerol phosphate phosphatase (n-C16:1), EC 3.1.3.27
   H2O + Phosphatidylglycerophosphate (dihexadec-9-enoyl, n-C16:1) => Phosphatidylglycerol (dihexadec-9-enoyl, n-C16:1) + phosphate  (cytosol)
   Genes: (WP_000154044.1 or ECHG_RS18980) or (ECHG_RS14740 or WP_001256538.1)
   MetaNetX MNXR69685

62. Lysophospholipase L1 (2-acylglycerophosphotidate, n-C16:1), EC 3.1.1.5
   1-hexadec-9-enoyl-sn-glycerol 3-phosphate + H2O => Glycerol 3-phosphate + H+ + Hexadecenoate (n-C16:1)  (cytosol)
   Genes: ECHG_RS02220 or WP_000487654.1
   MetaNetX MNXR80380

63. glycerol-3-phosphate acyltransferase (C18:0), EC 2.3.1.15
   Glycerol 3-phosphate + Octadecanoyl-ACP (n-C18:0ACP) => 1-octadecanoyl-sn-glycerol 3-phosphate + acyl carrier protein  (cytosol)
   Genes: (ECHG_RS01200 or WP_001272796.1) or (ECHG_RS05955 and ECHG_RS15690)
   MetaNetX MNXR82926

64. stearoyl-1-acylglycerol-3-phosphate O-acyltransferase, EC 2.3.1.51
   1-octadecanoyl-sn-glycerol 3-phosphate + Stearoyl-CoA (n-C18:0CoA) => CoA + 1,2-dioctadecanoyl-sn-glycerol 3-phosphate  (cytosol)
   Genes: WP_000965722.1 or ECHG_RS06150
   MetaNetX MNXR94334

65. CDP-diacylglycerol synthetase (n-C18:0), EC 2.7.7.41
   CTP + H+ + 1,2-dioctadecanoyl-sn-glycerol 3-phosphate => CDP-1,2-dioctadecanoylglycerol + Diphosphate  (cytosol)
   Genes: WP_000922446.1 or ECHG_RS14105 or ECHG_RS20340
   MetaNetX MNXR82154

66. CDP-Diacylglycerol pyrophostatase (n-C18:0), EC 3.6.1.26
   CDP-1,2-dioctadecanoylglycerol + H2O => CMP + 2 H+ + 1,2-dioctadecanoyl-sn-glycerol 3-phosphate  (cytosol)
   Genes: ECHG_RS0123420 or WP_001326656.1
   MetaNetX MNXR81886

67. Phosphatidylglycerol synthase (n-C18:0), EC 2.7.8.5
   CDP-1,2-dioctadecanoylglycerol + Glycerol 3-phosphate => CMP + H+ + Phosphatidylglycerophosphate (dioctadecanoyl, n-C18:0)  (cytosol)
   Genes: ECHG_RS14110 or ECHG_RS11645 or WP_001160187.1
   MetaNetX MNXR69698

68. phosphatidylglycerol phosphate phosphatase (n-C18:0), EC 3.1.3.27
   H2O + Phosphatidylglycerophosphate (dioctadecanoyl, n-C18:0) => Phosphatidylglycerol (dioctadecanoyl, n-C18:0) + phosphate  (cytosol)
   Genes: (WP_000154044.1 or ECHG_RS18980) or (ECHG_RS14740 or WP_001256538.1)
   MetaNetX MNXR69686

69. Phosphatidylserine syntase (n-C18:0), EC 2.7.8.8
   CDP-1,2-dioctadecanoylglycerol + L-serine => CMP + H+ + phosphatidylserine (dioctadecanoyl, n-C18:0)  (cytosol)
   MetaNetX MNXR69817

70. Phosphatidylserine decarboxylase (n-C18:0), EC 4.1.1.65
   H+ + phosphatidylserine (dioctadecanoyl, n-C18:0) => CO2 + phosphatidylethanolamine (dioctadecanoyl, n-C18:0)  (cytosol)
   Genes: ECHG_RS00605
   MetaNetX MNXR69806

71. 1-octadecanoyl-sn-glycerol 3-phosphate O-acyltransferase (n-C18:0), EC 2.3.1.51
   1-octadecanoyl-sn-glycerol 3-phosphate + Octadecanoyl-ACP (n-C18:0ACP) => acyl carrier protein + 1,2-dioctadecanoyl-sn-glycerol 3-phosphate  (cytosol)
   Genes: ECHG_RS06150 or WP_000965722.1
   MetaNetX MNXR81586

72. Lysophospholipase L1 (2-acylglycerophosphotidate, n-C18:0), EC 3.1.1.5
   1-octadecanoyl-sn-glycerol 3-phosphate + H2O => Glycerol 3-phosphate + H+ + octadecanoate (n-C18:0)  (cytosol)
   Genes: WP_000487654.1 or ECHG_RS02220
   MetaNetX MNXR69336

73. glycerol-3-phosphate acyltransferase (C18:1), EC 2.3.1.15
   Glycerol 3-phosphate + cis-octadec-11-enoyl-[acyl-carrier protein] (n-C18:1) => 1-octadec-11-enoyl-sn-glycerol 3-phosphate + acyl carrier protein  (cytosol)
   Genes: (ECHG_RS01200 or WP_001272796.1) or (ECHG_RS15690 and ECHG_RS05955)
   MetaNetX MNXR82928

74. 1-octadec-7-enoyl-sn-glycerol 3-phosphate O-acyltransferase (n-C18:1), EC 2.3.1.51
   1-octadec-11-enoyl-sn-glycerol 3-phosphate + cis-octadec-11-enoyl-[acyl-carrier protein] (n-C18:1) => acyl carrier protein + 1,2-dioctadec-11-enoyl-sn-glycerol 3-phosphate  (cytosol)
   Genes: ECHG_RS06150 or WP_000965722.1
   MetaNetX MNXR81588

75. CDP-diacylglycerol synthetase (n-C18:1), EC 2.7.7.41
   CTP + H+ + 1,2-dioctadec-11-enoyl-sn-glycerol 3-phosphate => CDP-1,2-dioctadec-11-enoylglycerol + Diphosphate  (cytosol)
   Genes: WP_000922446.1 or ECHG_RS14105 or ECHG_RS20340
   MetaNetX MNXR68654

76. CDP-Diacylglycerol pyrophostatase (n-C18:1), EC 3.6.1.26
   CDP-1,2-dioctadec-11-enoylglycerol + H2O => CMP + 2 H+ + 1,2-dioctadec-11-enoyl-sn-glycerol 3-phosphate  (cytosol)
   Genes: ECHG_RS0123420 or WP_001326656.1
   MetaNetX MNXR68495

77. Phosphatidylglycerol synthase (n-C18:1), EC 2.7.8.5
   CDP-1,2-dioctadec-11-enoylglycerol + Glycerol 3-phosphate => CMP + H+ + Phosphatidylglycerophosphate (dioctadec-11-enoyl, n-C18:1)  (cytosol)
   Genes: ECHG_RS14110 or ECHG_RS11645 or WP_001160187.1
   MetaNetX MNXR69699

78. phosphatidylglycerol phosphate phosphatase (n-C18:1), EC 3.1.3.27
   H2O + Phosphatidylglycerophosphate (dioctadec-11-enoyl, n-C18:1) => Phosphatidylglycerol (dioctadec-11-enoyl, n-C18:1) + phosphate  (cytosol)
   Genes: (WP_000154044.1 or ECHG_RS18980) or (WP_001256538.1 or ECHG_RS14740)
   MetaNetX MNXR69687

79. Lysophospholipase L1 (2-acylglycerophosphotidate, n-C18:1), EC 3.1.1.5
   1-octadec-11-enoyl-sn-glycerol 3-phosphate + H2O => Glycerol 3-phosphate + H+ + octadecenoate (n-C18:1)  (cytosol)
   Genes: WP_000487654.1 or ECHG_RS02220
   MetaNetX MNXR69337

80. anteisopentadecanoyl-glycerol-3-phosphate O-acyltransferase, EC 2.3.1.15
   fa4coa,Anteiso-C15:0 CoA Anteisopentadecanoyl-CoA + Glycerol 3-phosphate + H+ => 1-anteisopentadecanoyl-sn-glycerol 3-phosphate (12-methyl-tetradecanoyl, anteiso-C15) + CoA  (cytosol)
   Genes: (ECHG_RS01200 or WP_001272796.1) or (ECHG_RS15690 and ECHG_RS05955)
   MetaNetX MNXR28666

81. anteisopentadecanoyl-1-acylglycerol-3-phosphate O-acyltransferase, EC 2.3.1.51
   1-anteisopentadecanoyl-sn-glycerol 3-phosphate (12-methyl-tetradecanoyl, anteiso-C15) + fa4coa,Anteiso-C15:0 CoA Anteisopentadecanoyl-CoA => CoA + H+ + 1,2-dianteisopentadecanoyl-sn-glycerol 3-phosphate (12-methyl-tetradecanoyl, anteiso-C15)  (cytosol)
   Genes: WP_000965722.1 or ECHG_RS06150
   MetaNetX MNXR28675

82. anteisopentadecanoyl-phosphatidate cytidylyltransferase, EC 2.7.7.41
   CTP + H+ + 1,2-dianteisopentadecanoyl-sn-glycerol 3-phosphate (12-methyl-tetradecanoyl, anteiso-C15) => CDP-1,2-dianteisopentadecanoylglycerol (12-methyl-tetradecanoyl, anteiso-C15) + Diphosphate  (cytosol)
   Genes: ECHG_RS20340 or WP_000922446.1 or ECHG_RS14105
   MetaNetX MNXR80505

83. anteisopentadecanoyl-CDPdiacylglycerolsn-glycerol-3-phosphate 3-phosphatidyltransferase, EC 2.7.8.5
   CDP-1,2-dianteisopentadecanoylglycerol (12-methyl-tetradecanoyl, anteiso-C15) + Glycerol 3-phosphate => CMP + H+ + Phosphatidylglycerophosphate (12-methyl-tetradecanoyl, anteiso-C15)  (cytosol)
   Genes: ECHG_RS14110 or ECHG_RS11645 or WP_001160187.1
   MetaNetX MNXR28720

84. anteisopentadecanoyl-Phosphatidylglycerophosphate phosphohydrolase, EC 3.1.3.27
   H2O + Phosphatidylglycerophosphate (12-methyl-tetradecanoyl, anteiso-C15) => Phosphatidylglycerol (12-methyl-tetradecanoyl, anteiso-C15) + phosphate  (cytosol)
   Genes: (ECHG_RS18980 or WP_000154044.1) or (WP_001256538.1 or ECHG_RS14740)
   MetaNetX MNXR28726

85. anteisoheptadecanoyl-glycerol-3-phosphate O-acyltransferase, EC 2.3.1.15
   fa12coa,Anteiso-C17:0 CoA Anteisoheptadecanoyl-CoA + Glycerol 3-phosphate => 1-anteisoheptadecanoyl-sn-glycerol 3-phosphate (14-methyl-hexadecanoyl, anteiso-C17) + CoA  (cytosol)
   Genes: (WP_001272796.1 or ECHG_RS01200) or (ECHG_RS15690 and ECHG_RS05955)
   MetaNetX MNXR28663

86. anteisoheptadecanoyl-1-acylglycerol-3-phosphate O-acyltransferase, EC 2.3.1.51
   1-anteisoheptadecanoyl-sn-glycerol 3-phosphate (14-methyl-hexadecanoyl, anteiso-C17) + fa12coa,Anteiso-C17:0 CoA Anteisoheptadecanoyl-CoA => CoA + 1,2-dianteisoheptadecanoyl-sn-glycerol 3-phosphate (14-methyl-hexadecanoyl, anteiso-C17)  (cytosol)
   Genes: ECHG_RS06150 or WP_000965722.1
   MetaNetX MNXR28671

87. anteisoheptadecanoyl-phosphatidate cytidylyltransferase, EC 2.7.7.41
   CTP + H+ + 1,2-dianteisoheptadecanoyl-sn-glycerol 3-phosphate (14-methyl-hexadecanoyl, anteiso-C17) => CDP-1,2-dianteisoheptadecanoylglycerol (14-methyl-hexadecanoyl, anteiso-C17) + Diphosphate  (cytosol)
   Genes: ECHG_RS20340 or ECHG_RS14105 or WP_000922446.1
   MetaNetX MNXR80502

88. anteisoheptadecanoyl-CDPdiacylglycerolsn-glycerol-3-phosphate 3-phosphatidyltransferase, EC 2.7.8.5
   CDP-1,2-dianteisoheptadecanoylglycerol (14-methyl-hexadecanoyl, anteiso-C17) + Glycerol 3-phosphate => CMP + H+ + Phosphatidylglycerophosphate (14-methyl-hexadecanoyl, anteiso-C17)  (cytosol)
   Genes: WP_001160187.1 or ECHG_RS14110 or ECHG_RS11645
   MetaNetX MNXR28717

89. anteisoheptadecanoyl-Phosphatidylglycerophosphate phosphohydrolase, EC 3.1.3.27
   H2O + Phosphatidylglycerophosphate (14-methyl-hexadecanoyl, anteiso-C17) => Phosphatidylglycerol (14-methyl-hexadecanoyl, anteiso-C17) + phosphate  (cytosol)
   Genes: (WP_000154044.1 or ECHG_RS18980) or (ECHG_RS14740 or WP_001256538.1)
   MetaNetX MNXR28723

90. anteisoheptadecanoyl-CDPdiacylglycerol-serine O-phosphatidyltransferase, EC 2.7.8.8
   CDP-1,2-dianteisoheptadecanoylglycerol (14-methyl-hexadecanoyl, anteiso-C17) + L-serine => CMP + H+ + Phosphatidylserine (14-methyl-hexadecanoyl, anteiso-C17)  (cytosol)
   MetaNetX MNXR28684

91. anteisoheptadecanoyl-phosphatidylserine decarboxylase, EC 4.1.1.65
   H+ + Phosphatidylserine (14-methyl-hexadecanoyl, anteiso-C17) => CO2 + Phosphatidylethanolamine (14-methyl-hexadecanoyl, anteiso-C17)  (cytosol)
   Genes: ECHG_RS00605
   MetaNetX MNXR28690

92. isotetradecanoyl-glycerol-3-phosphate O-acyltransferase, EC 2.3.1.15
   Glycerol 3-phosphate + H+ + fa1coa,Iso-C14:0 CoA Isotetradecanoyl-CoA => 1-isotetradecanoyl-sn-glycerol 3-phosphate (12-methyl-tridecanoyl, iso-C14) + CoA  (cytosol)
   Genes: (ECHG_RS01200 or WP_001272796.1) or (ECHG_RS05955 and ECHG_RS15690)
   MetaNetX MNXR28664

93. isotetradecanoyl-1-acylglycerol-3-phosphate O-acyltransferase, EC 2.3.1.51
   1-isotetradecanoyl-sn-glycerol 3-phosphate (12-methyl-tridecanoyl, iso-C14) + fa1coa,Iso-C14:0 CoA Isotetradecanoyl-CoA => CoA + H+ + 1,2-diisotetradecanoyl-sn-glycerol 3-phosphate (12-methyl-tridecanoyl, iso-C14)  (cytosol)
   Genes: ECHG_RS06150 or WP_000965722.1
   MetaNetX MNXR28673

94. isotetradecanoyl-phosphatidate cytidylyltransferase, EC 2.7.7.41
   CTP + H+ + 1,2-diisotetradecanoyl-sn-glycerol 3-phosphate (12-methyl-tridecanoyl, iso-C14) => CDP-1,2-diisotetradecanoylglycerol (12-methyl-tridecanoyl, iso-C14) + Diphosphate  (cytosol)
   Genes: ECHG_RS14105 or WP_000922446.1 or ECHG_RS20340
   MetaNetX MNXR80503

95. isotetradecanoyl-CDPdiacylglycerolsn-glycerol-3-phosphate 3-phosphatidyltransferase, EC 2.7.8.5
   CDP-1,2-diisotetradecanoylglycerol (12-methyl-tridecanoyl, iso-C14) + Glycerol 3-phosphate => CMP + H+ + Phosphatidylglycerophosphate (12-methyltridecanoyl, iso-C14)  (cytosol)
   Genes: WP_001160187.1 or ECHG_RS14110 or ECHG_RS11645
   MetaNetX MNXR28718

96. isotetradecanoyl-Phosphatidylglycerophosphate phosphohydrolase, EC 3.1.3.27
   H2O + Phosphatidylglycerophosphate (12-methyltridecanoyl, iso-C14) => Phosphatidylglycerol (12-methyltridecanoyl, iso-C14) + phosphate  (cytosol)
   Genes: (WP_000154044.1 or ECHG_RS18980) or (ECHG_RS14740 or WP_001256538.1)
   MetaNetX MNXR28724

Subsystem: Glycerophospholipid metabolism